PHAs Metabolism in an organism or community that the file does not name
Subsystem of SRR9275430.asm1 (Gibbons-Lab/2021_microbiome_course_data), a genome-scale metabolic model of an organism or community that the file does not name. It holds 73 reactions and 1 gene.
The model file names no subsystems; reactions are grouped by the subsystem or pathway that their identifiers have in BiGG, VMH, KEGG or MetaCyc, so a group may be only a fragment of its pathway.

1. 3R  3 Hydroxyacyl CoANADP oxidoreductase (RHACOAR101)
   3 oxo 4Z decenoyl CoA + H+ + NADPH ⇌ 3 Hydroxy 4Z decenoyl CoA + NADP+  (cytosol)

2. 3 hydroxyacyl Coa dehydratase   R  3 hydroxy  4Z  decenyl CoA (RECOAH26)
   3 Hydroxy 4Z decenoyl CoA ⇌ 2 trans 4 cis decadienoyl CoA + H2O  (cytosol)

3. R hydroxy phenyl acyl CoA thioesterase  C101 (RHACOAEP101)
   3 Hydroxy 4Z decenoyl CoA + H2O → 3 Hydroxy 4Z decenic acid + CoA + H+  (cytosol)
   Genes: k141_60_6

4. R 3 Hydroxyacid Acyl CoA Synthetase  C101 (ACSPHAC101)
   3 Hydroxy 4Z decenic acid + ATP + CoA → 3 Hydroxy 4Z decenoyl CoA + AMP + Diphosphate  (cytosol)

5. R  Hydroxyacyl CoANADP oxidoreductase (RHACOAR141d5)
   3 oxo 5Z tetradecenyl CoA + H+ + NADPH ⇌ 3 hydroxy 5Z tetradecenyl CoA + NADP+  (cytosol)

6. 3 hydroxyacyl Coa dehydratase   3R  3 hydroxy  5Z  tetradecenyl CoA (RECOAH23)
   3 hydroxy 5Z tetradecenyl CoA ⇌ H2O + Trans cis tetradeca 2 5 dienoyl CoA  (cytosol)

7. R hydroxy acyl CoA thioesterase  C141 (RHACOAE141d5)
   3 hydroxy 5Z tetradecenyl CoA + H2O → 3 hydroxy 5Z tetradecenic acid + CoA + H+  (cytosol)
   Genes: k141_60_6

8. R 3 Hydroxyacid Acyl CoA Synthetase  C141 (ACSPHAC141d5)
   3 hydroxy 5Z tetradecenic acid + ATP + CoA → 3 hydroxy 5Z tetradecenyl CoA + AMP + Diphosphate  (cytosol)

9. 3R  3 Hydroxyacyl CoANADP oxidoreductase (RHACOAR70)
   3 oxoheptanoyl CoA + H+ + NADPH ⇌ 3 Hydroxyheptanoyl CoA + NADP+  (cytosol)

10. 3 hydroxyacyl Coa dehydratase   3R  3 hydroxyheptanoyl CoA (RECOAH9)
   3 Hydroxyheptanoyl CoA ⇌ H2O + Hep 2 enoyl CoA  (cytosol)

11. R hydroxy acyl CoA thioesterase  C70 (RHACOAE70)
   3 Hydroxyheptanoyl CoA + H2O → 3 hydroxyheptanoic acid + CoA + H+  (cytosol)
   Genes: k141_60_6

12. R 3 Hydroxyacid Acyl CoA Synthetase  C70 (ACSPHAC70)
   3 hydroxyheptanoic acid + ATP + CoA → 3 Hydroxyheptanoyl CoA + AMP + Diphosphate  (cytosol)

13. 3R  3 Hydroxyacyl CoANADP oxidoreductase (RHACOAR90)
   3 Oxononanoyl CoA + H+ + NADPH ⇌ 3 Hydroxynonanoyl CoA + NADP+  (cytosol)

14. 3 hydroxyacyl Coa dehydratase   3R  3 hydroxynonanoyl CoA (RECOAH10)
   3 Hydroxynonanoyl CoA ⇌ H2O + Nona 2 enoyl CoA  (cytosol)

15. R hydroxy acyl CoA thioesterase  C90 (RHACOAE90)
   3 Hydroxynonanoyl CoA + H2O → 3 hydroxynonanoic acid + CoA + H+  (cytosol)
   Genes: k141_60_6

16. R 3 Hydroxyacid Acyl CoA Synthetase  C90 (ACSPHAC90)
   3 hydroxynonanoic acid + ATP + CoA → 3 Hydroxynonanoyl CoA + AMP + Diphosphate  (cytosol)

17. R  Hydroxyacyl CoANADP oxidoreductase (RHACOARP100)
   3 Oxophenyldecanoyl CoA + H+ + NADPH ⇌ 3 Hydroxyphenyldecanoyl CoA + NADP+  (cytosol)

18. 3 hydroxyacyl Coa dehydratase   3R  3 hydroxyphenyldecanoyl CoA (RECOAH11)
   3 Hydroxyphenyldecanoyl CoA ⇌ H2O + Phenyl deca 2 enoyl CoA  (cytosol)

19. R hydroxy phenyl acyl CoA thioesterase  Phenyl C100 (RHACOAEP100)
   3 Hydroxyphenyldecanoyl CoA + H2O → 3 Hydroxy 10 phenyldecanoic acid + CoA + H+  (cytosol)
   Genes: k141_60_6

20. R 3 Hydroxyacid Acyl CoA Synthetase  Phenyl C100 (ACSPHACP100)
   3 Hydroxy 10 phenyldecanoic acid + ATP + CoA → 3 Hydroxyphenyldecanoyl CoA + AMP + Diphosphate  (cytosol)

21. R  Hydroxyacyl CoANADP oxidoreductase (RHACOARP40)
   3 Oxophenylbutanoyl CoA + H+ + NADPH ⇌ 3 Hydroxyphenylbutanoyl CoA + NADP+  (cytosol)

22. 3 hydroxyacyl Coa dehydratase   3R  3 hydroxyphenylbutanoyl CoA (RECOAH17)
   3 Hydroxyphenylbutanoyl CoA ⇌ H2O + 4 Phenyl but 2 enoyl CoA  (cytosol)

23. R hydroxy phenyl acyl CoA thioesterase  Phenyl C40 (RHACOAEP40)
   3 Hydroxyphenylbutanoyl CoA + H2O → 3 Hydroxyphenylbutanoic acid + CoA + H+  (cytosol)
   Genes: k141_60_6

24. R 3 Hydroxyacid Acyl CoA Synthetase  Phenyl C40 (ACSPHACP40)
   3 Hydroxyphenylbutanoic acid + ATP + CoA → 3 Hydroxyphenylbutanoyl CoA + AMP + Diphosphate  (cytosol)

25. R  Hydroxyacyl CoANADP oxidoreductase (RHACOARP50)
   3 Oxophenylpentanoyl CoA + H+ + NADPH ⇌ 3 Hydroxyphenylpentanoyl CoA + NADP+  (cytosol)

26. 3 hydroxyacyl Coa dehydratase   3R  3 hydroxyphenylpentanoyl CoA (RECOAH16)
   3 Hydroxyphenylpentanoyl CoA ⇌ H2O + Phenyl pent 2 enoyl CoA  (cytosol)

27. R hydroxy phenyl acyl CoA thioesterase  Phenyl C50 (RHACOAEP50)
   3 Hydroxyphenylpentanoyl CoA + H2O → 3 Hydroxy 5 phenylpentanoic acic + CoA + H+  (cytosol)
   Genes: k141_60_6

28. R 3 Hydroxyacid Acyl CoA Synthetase  Phenyl C50 (ACSPHACP50)
   3 Hydroxy 5 phenylpentanoic acic + ATP + CoA → 3 Hydroxyphenylpentanoyl CoA + AMP + Diphosphate  (cytosol)

29. R  Hydroxyacyl CoANADP oxidoreductase (RHACOARP60)
   3 Oxophenylhexanoyl CoA + H+ + NADPH ⇌ 3 Hydroxyphenylhexanoyl CoA + NADP+  (cytosol)

30. 3 hydroxyacyl Coa dehydratase   3R  3 hydroxyphenylhexanoyl CoA (RECOAH15)
   3 Hydroxyphenylhexanoyl CoA ⇌ H2O + Phenyl hexa 2 enoyl CoA  (cytosol)

31. R hydroxy phenyl acyl CoA thioesterase  Phenyl C60 (RHACOAEP60)
   3 Hydroxyphenylhexanoyl CoA + H2O → 3 Hydroxy 6 phenylhexanoic acid + CoA + H+  (cytosol)
   Genes: k141_60_6

32. R 3 Hydroxyacid Acyl CoA Synthetase  Phenyl C60 (ACSPHACP60)
   3 Hydroxy 6 phenylhexanoic acid + ATP + CoA → 3 Hydroxyphenylhexanoyl CoA + AMP + Diphosphate  (cytosol)

33. R  Hydroxyacyl CoANADP oxidoreductase (RHACOARP70)
   3 Oxophenylheptanoyl CoA + H+ + NADPH ⇌ 3 Hydroxyphenylheptanoyl CoA + NADP+  (cytosol)

34. 3 hydroxyacyl Coa dehydratase   3R  3 hydroxyphenylheptanoyl CoA (RECOAH14)
   3 Hydroxyphenylheptanoyl CoA ⇌ H2O + Phenyl hepta 2 enoyl CoA  (cytosol)

35. R hydroxy phenyl acyl CoA thioesterase  Phenyl C70 (RHACOAEP70)
   3 Hydroxyphenylheptanoyl CoA + H2O → 3 Hydroxy 7 phenylheptanoic acid + CoA + H+  (cytosol)
   Genes: k141_60_6

36. R 3 Hydroxyacid Acyl CoA Synthetase  Phenyl C70 (ACSPHACP70)
   3 Hydroxy 7 phenylheptanoic acid + ATP + CoA → 3 Hydroxyphenylheptanoyl CoA + AMP + Diphosphate  (cytosol)

37. R  Hydroxyacyl CoANADP oxidoreductase (RHACOARP80)
   3 Oxophenyloctanoyl CoA + H+ + NADPH ⇌ 3 Hydroxyphenyloctanoyl CoA + NADP+  (cytosol)

38. 3 hydroxyacyl Coa dehydratase   3R  3 hydroxyphenyloctanoyl CoA (RECOAH13)
   3 Hydroxyphenyloctanoyl CoA ⇌ H2O + Phenyl octa 2 enoyl CoA  (cytosol)

39. R hydroxy phenyl acyl CoA thioesterase  Phenyl C80 (RHACOAEP80)
   3 Hydroxyphenyloctanoyl CoA + H2O → 3 Hydroxy 8 phenyloctanoic acid + CoA + H+  (cytosol)
   Genes: k141_60_6

40. R 3 Hydroxyacid Acyl CoA Synthetase  Phenyl C80 (ACSPHACP80)
   3 Hydroxy 8 phenyloctanoic acid + ATP + CoA → 3 Hydroxyphenyloctanoyl CoA + AMP + Diphosphate  (cytosol)

41. R  Hydroxyacyl CoANADP oxidoreductase (RHACOARP90)
   3 Oxophenylnonanoyl CoA + H+ + NADPH ⇌ 3 Hydroxyphenylnonanoyl CoA + NADP+  (cytosol)

42. 3 hydroxyacyl Coa dehydratase   3R  3 hydroxyphenylnonanoyl CoA (RECOAH12)
   3 Hydroxyphenylnonanoyl CoA ⇌ H2O + Phenyl nona 2 enoyl CoA  (cytosol)

43. R hydroxy phenyl acyl CoA thioesterase  Phenyl C90 (RHACOAEP90)
   3 Hydroxyphenylnonanoyl CoA + H2O → 3 Hydroxy 9 phenylnonanoic acid + CoA + H+  (cytosol)
   Genes: k141_60_6

44. R 3 Hydroxyacid Acyl CoA Synthetase  Phenyl C90 (ACSPHACP90)
   3 Hydroxy 9 phenylnonanoic acid + ATP + CoA → 3 Hydroxyphenylnonanoyl CoA + AMP + Diphosphate  (cytosol)

45. R  Hydroxyacyl CoANADP oxidoreductase (RHACOART60)
   3 Oxo 6 acetylthiohexanoyl CoA + H+ + NADPH ⇌ 3 Hydroxy 6 acetylthiohexanoyl CoA + NADP+  (cytosol)

46. 3 hydroxyacyl Coa dehydratase   3R  3 hydroxy 6 acetylthiohexanoyl CoA (RECOAH19)
   3 Hydroxy 6 acetylthiohexanoyl CoA ⇌ 6 acetylthiohex 2 enoyl CoA + H2O  (cytosol)

47. R hydroxy acetylthio acyl CoA thioesterase  Acetylthio C60 (RHACOAET60)
   3 Hydroxy 6 acetylthiohexanoyl CoA + H2O → 3 Hydroxy 6acetylthiohexanoic acid + CoA + H+  (cytosol)
   Genes: k141_60_6

48. R 3 Hydroxyacid Acyl CoA Synthetase  Acetylthio C60 (ACSPHACT60)
   3 Hydroxy 6acetylthiohexanoic acid + ATP + CoA → 3 Hydroxy 6 acetylthiohexanoyl CoA + AMP + Diphosphate  (cytosol)

49. R 3 Hydroxyacid Acyl CoA Synthetase  C100 (ACSPHAC100)
   3 hydroxydecanoic acid + ATP + CoA → (R)-Hydroxydecanoyl-CoA + AMP + Diphosphate  (cytosol)

50. R hydroxy acyl CoA thioesterase  C100 (RHACOAE100)
   (R)-Hydroxydecanoyl-CoA + H2O → 3 hydroxydecanoic acid + CoA + H+  (cytosol)
   Genes: k141_60_6

51. R 3 Hydroxyacid Acyl CoA Synthetase  C120 (ACSPHAC120)
   3 Hydroxydodecanoic acid + ATP + CoA → (R)-3-Hydroxydodecanoyl-CoA + AMP + Diphosphate  (cytosol)

52. R hydroxy acyl CoA thioesterase  C120 (RHACOAE120)
   (R)-3-Hydroxydodecanoyl-CoA + H2O → 3 Hydroxydodecanoic acid + CoA + H+  (cytosol)
   Genes: k141_60_6

53. R 3 Hydroxyacid Acyl CoA Synthetase  C121 (ACSPHAC121)
   3 Hydroxydodecanoic 5 en acid + ATP + CoA → (R)-Hydroxydodecanoyl-5-en-CoA + AMP + Diphosphate  (cytosol)

54. R hydroxy acyl CoA thioesterase  C121 (RHACOAE121)
   (R)-Hydroxydodecanoyl-5-en-CoA + H2O → 3 Hydroxydodecanoic 5 en acid + CoA + H+  (cytosol)
   Genes: k141_60_6

55. R 3 Hydroxyacid Acyl CoA Synthetase  C121d6 (ACSPHAC121d6)
   3 Hydroxydodecanoic 6 en acid + ATP + CoA → 3 hydroxy 6Z dodedecenyl CoA + AMP + Diphosphate  (cytosol)

56. R hydroxy acyl CoA thioesterase  C121d6 (RHACOAE121d6)
   3 hydroxy 6Z dodedecenyl CoA + H2O → 3 Hydroxydodecanoic 6 en acid + CoA + H+  (cytosol)
   Genes: k141_60_6

57. R 3 Hydroxyacid Acyl CoA Synthetase  C140 (ACSPHAC140)
   3 Hydroxytetradecanoic acid + ATP + CoA → (R)-3-hydroxytetradecanoyl-coa + AMP + Diphosphate  (cytosol)

58. R hydroxy acyl CoA thioesterase  C140 (RHACOAE140)
   (R)-3-hydroxytetradecanoyl-coa + H2O → 3 Hydroxytetradecanoic acid + CoA + H+  (cytosol)
   Genes: k141_60_6

59. R 3 Hydroxyacid Acyl CoA Synthetase  C141 (ACSPHAC141)
   3 hydroxy cis myristol 7 en + ATP + CoA → (R)-3-hydroxy-cis-myristol-7-eoyl-CoA + AMP + Diphosphate  (cytosol)

60. R hydroxy acyl CoA thioesterase  C141 (RHACOAE141)
   (R)-3-hydroxy-cis-myristol-7-eoyl-CoA + H2O → 3 hydroxy cis myristol 7 en + CoA + H+  (cytosol)
   Genes: k141_60_6

61. R 3 Hydroxyacid Acyl CoA Synthetase  C142 (ACSPHAC142)
   3 hydroxy 5Z 8Z tetradecedienic acid + ATP + CoA → 3 hydroxy 5Z 8Z tetradecedienyl CoA + AMP + Diphosphate  (cytosol)

62. 3 hydroxyacyl Coa dehydratase   3R  3 hydroxy 5Z 8Z  tetradecedienyl CoA (RECOAH24)
   3 hydroxy 5Z 8Z tetradecedienyl CoA ⇌ H2O + Trans cis cis tetradec 2 5 8 trienoyl CoA  (cytosol)

63. R hydroxy acyl CoA thioesterase  C142 (RHACOAE142)
   3 hydroxy 5Z 8Z tetradecedienyl CoA + H2O → 3 hydroxy 5Z 8Z tetradecedienic acid + CoA + H+  (cytosol)
   Genes: k141_60_6

64. R 3 Hydroxyacid Acyl CoA Synthetase  C160 (ACSPHAC160)
   3 Hydroxyhexadecanoic acid + ATP + CoA → 3 Hydroxyhexadecanoyl CoA + AMP + Diphosphate  (cytosol)

65. R hydroxy acyl CoA thioesterase  C160 (RHACOAE160)
   3 Hydroxyhexadecanoyl CoA + H2O → 3 Hydroxyhexadecanoic acid + CoA + H+  (cytosol)
   Genes: k141_60_6

66. R 3 Hydroxyacid Acyl CoA Synthetase  C50 (ACSPHAC50)
   3 Hydroxypentanoic acid + ATP + CoA → 3 Hydroxpypentoyl CoA + AMP + Diphosphate  (cytosol)

67. R hydroxy acyl CoA thioesterase  C50 (RHACOAE50)
   3 Hydroxpypentoyl CoA + H2O → 3 Hydroxypentanoic acid + CoA + H+  (cytosol)
   Genes: k141_60_6

68. R 3 Hydroxyacid Acyl CoA Synthetase  C60 (ACSPHAC60)
   3 hydroxyhexanoic acid + ATP + CoA → (R)-Hydroxyhexanoyl-CoA + AMP + Diphosphate  (cytosol)

69. R hydroxy acyl CoA thioesterase  C60 (RHACOAE60)
   (R)-Hydroxyhexanoyl-CoA + H2O → 3 hydroxyhexanoic acid + CoA + H+  (cytosol)
   Genes: k141_60_6

70. R 3 Hydroxyacid Acyl CoA Synthetase  C80 (ACSPHAC80)
   3 hydroxyoctanoic acid + ATP + CoA → (R)-Hydroxyoctanoyl-CoA + AMP + Diphosphate  (cytosol)

71. R hydroxy acyl CoA thioesterase  C80 (RHACOAE80)
   (R)-Hydroxyoctanoyl-CoA + H2O → 3 hydroxyoctanoic acid + CoA + H+  (cytosol)
   Genes: k141_60_6

72. R 3 Hydroxyacid Acyl CoA Synthetase  Acetylthio C40 (ACSPHACT40)
   3 Hydroxy 4 acetylthiobutanoic acid + ATP + CoA → 3 Hydroxy 4 acetylthiobutanyl CoA + AMP + Diphosphate  (cytosol)

73. R hydroxy acetylthio acyl CoA thioesterase  Acetylthio C40 (RHACOAET40)
   3 Hydroxy 4 acetylthiobutanyl CoA + H2O → 3 Hydroxy 4 acetylthiobutanoic acid + CoA + H+  (cytosol)
   Genes: k141_60_6